glycine biosynthesis II in Deinococcus proteolyticus
Subsystem of 55148.0 (lanl/friendlyNets), a genome-scale metabolic model of Deinococcus proteolyticus. It holds 3 reactions.
The model file names no subsystems; reactions are grouped by the subsystem or pathway that their identifiers have in BiGG, VMH, KEGG or MetaCyc, so a group may be only a fragment of its pathway.

- DIHYDROLIPOYL-GCVH + NAD → PROTEIN-LIPOYLLYSINE + NADH + H+ in the cytosol. RXN-8629 (EC 1.8.1.4), no gene assigned.
- Glycine + H+ + PROTEIN-LIPOYLLYSINE → CO2 + AMINOMETHYLDIHYDROLIPOYL-GCVH in the cytosol. glycine:H-protein-lipoyllysine oxidoreductase (decarboxylating, acceptor-amino-methylating) (EC 1.4.4.2), no gene assigned.
- AMINOMETHYLDIHYDROLIPOYL-GCVH + Tetrahydrofolate → NH3 + 5-10-Methylenetetrahydrofolate + DIHYDROLIPOYL-GCVH in the cytosol. [protein]-8-S-aminomethyldihydrolipoyllysine:tetrahydrofolate aminomethyltransferase (ammonia-forming) (EC 2.1.2.10), no gene assigned.